Limonene and pinene degradation - Mycolicibacterium gilvum Spyr1
KEGG pathway msp00903
Organism: Mycolicibacterium gilvum Spyr1 (Prokaryotes > Bacteria > Actinomycetota > Mycolicibacterium)
Derived from the reference map by orthology, which does not show that the pathway is active here.
Class: Metabolism > Metabolism of terpenoids and polyketides

Reactions
* Perillyl aldehyde => Perillic acid. Perillyl aldehyde + H2O + NAD+ <=> Perillic acid + NADH + H+ (R06366, EC 1.2.1.3). Catalysed by aldehyde dehydrogenase (NAD+): Mspyr1_00900, Mspyr1_09860, Mspyr1_11810, Mspyr1_34620, Mspyr1_34940, Mspyr1_03260, Mspyr1_36850, Mspyr1_19290.
* (+)-trans-Carveol => (+)-(S)-Carvone. (+)-trans-Carveol + NAD+ <=> (+)-(S)-Carvone + NADH + H+ (R06117, EC 1.1.1.275). Catalysed by (+)-trans-carveol dehydrogenase: Mspyr1_18890, Mspyr1_18560.
* (R)-Limonene => Limonene-1,2-epoxide. (R)-Limonene + NADH + Oxygen + H+ <=> Limonene-1,2-epoxide + NAD+ + H2O (R06398, EC 1.14.13.107). Catalysed by limonene 1,2-monooxygenase: Mspyr1_38290.
* Limonene-1,2-epoxide => Limonene-1,2-diol. Limonene-1,2-epoxide + H2O <=> Limonene-1,2-diol (R05784, EC 3.3.2.8). Catalysed by limonene-1,2-epoxide hydrolase: Mspyr1_15200, Mspyr1_33300.
* (S)-Limonene => (4S)-Limonene-1,2-epoxide. (S)-Limonene + NADH + H+ + Oxygen <=> (4S)-Limonene-1,2-epoxide + NAD+ + H2O (R09385, EC 1.14.13.107). Catalysed by limonene 1,2-monooxygenase: Mspyr1_38290.
* (4S)-Limonene-1,2-epoxide => (1R,2R,4S)-Limonene-1,2-diol. (4S)-Limonene-1,2-epoxide + H2O <=> (1R,2R,4S)-Limonene-1,2-diol (R09387, EC 3.3.2.8). Catalysed by limonene-1,2-epoxide hydrolase: Mspyr1_15200, Mspyr1_33300.
* (S)-Limonene => (4S)-Limonene-1,2-epoxide. (S)-Limonene + NADPH + Oxygen + H+ <=> (4S)-Limonene-1,2-epoxide + NADP+ + H2O (R09389, EC 1.14.13.107). Catalysed by limonene 1,2-monooxygenase: Mspyr1_38290.
* (R)-Limonene => Limonene-1,2-epoxide. (R)-Limonene + NADPH + Oxygen + H+ <=> Limonene-1,2-epoxide + NADP+ + H2O (R09393, EC 1.14.13.107). Catalysed by limonene 1,2-monooxygenase: Mspyr1_38290.
